A KEGG organism pathway
Organism: Kwoniella shandongensis (Eukaryotes > Fungi > Basidiomycetes > Tremellomycetes)
Derived from the reference map by orthology, which does not show that the pathway is active here.
Only part of this genome's gene assignments is listed here.

## Reactions
- epsilon-Caprolactone => 6-Hydroxyhexanoic acid. epsilon-Caprolactone + H2O <=> 6-Hydroxyhexanoic acid (R03751, EC 3.1.1.17). Catalysed by gluconolactonase: CI109_106106 (43591648).
- 6-Hydroxyhexanoic acid => Adipate semialdehyde. 6-Hydroxyhexanoic acid + NADP+ <=> Adipate semialdehyde + NADPH + H+ (R05231, EC 1.1.1.2). Catalysed by alcohol dehydrogenase (NADP+): CI109_103096 (43585588), CI109_102552 (43591124), CI109_105930 (43591931).
- 2,4-Dichlorophenoxyacetate => 2,4-Dichlorophenol. 2,4-Dichlorophenoxyacetate + 2-Oxoglutarate + Oxygen <=> 2,4-Dichlorophenol + Glyoxylate + Succinate + CO2 (R05419, EC 1.14.11.-). Catalysed by 2,4-dichlorophenoxyacetate dioxygenase: CI109_104264 (43588129), CI109_100726 (43592684).
- 4-Chlorophenoxyacetate => 4-Chlorophenol. 4-Chlorophenoxyacetate + 2-Oxoglutarate + Oxygen <=> 4-Chlorophenol + Glyoxylate + Succinate + CO2 (R05493, EC 1.14.11.-). Catalysed by 2,4-dichlorophenoxyacetate dioxygenase: CI109_104264, CI109_100726.
- 1-Hydroxymethylnaphthalene => 1-Naphthaldehyde. 1-Hydroxymethylnaphthalene + NAD+ <=> 1-Naphthaldehyde + NADH + H+ (R06917, EC 1.1.1.1). Catalysed by S-(hydroxymethyl)glutathione dehydrogenase / alcohol dehydrogenase: CI109_100689 (43588688); alcohol dehydrogenase, propanol-preferring: CI109_103766 (43585838).
- (2-Naphthyl)methanol => 2-Naphthaldehyde. (2-Naphthyl)methanol + NAD+ <=> 2-Naphthaldehyde + NADH + H+ (R06927, EC 1.1.1.1). Catalysed by S-(hydroxymethyl)glutathione dehydrogenase / alcohol dehydrogenase: CI109_100689; alcohol dehydrogenase, propanol-preferring: CI109_103766.

The pathway described above: Degradation of aromatic compounds - Kwoniella shandongensis
KEGG pathway ksn01220
Class: Pathway map
